Flavone and flavonol biosynthesis in Zea mays (part 2 of 8)
Subsystem of v1 (niazchebuet/mazie_CH), a genome-scale metabolic model of Zea mays. It holds 17 reactions and 89 genes.
The model file names no subsystems; reactions are grouped by the subsystem or pathway that their identifiers have in BiGG, VMH, KEGG or MetaCyc, so a group may be only a fragment of its pathway.

(continued) [GRMZM2G074395] or LOC100193773 [GRMZM2G043295] or LOC100274426 [GRMZM2G113653] or LOC100193773 [GRMZM2G043295] or LOC103635745 [GRMZM2G074331] or LOC100193773 [GRMZM2G043295] or LOC100191999 [GRMZM2G042865] or LOC100193773 [GRMZM2G043295] or LOC100382397 [GRMZM2G074631] or LOC100193773 [GRMZM2G043295] or LOC100383589 [GRMZM2G095807] or LOC100193773 [GRMZM2G043295] or LOC103636673 [GRMZM2G130119] or LOC100193773 [GRMZM2G043295] or LOC100282183 [GRMZM2G036409] or LOC100193773 [GRMZM2G043295] or LOC100381816 [GRMZM2G111344] or LOC100193773 [GRMZM2G043295] or LOC100272862 [GRMZM5G815665] or LOC100193773 [GRMZM2G043295] or LOC103632152 [GRMZM5G892627] or LOC100193773 [GRMZM2G043295] or LOC100384470 [GRMZM2G097030] or LOC100193773 [GRMZM2G043295] or LOC103633813 [GRMZM2G137980] or LOC100193773 [GRMZM2G043295] or LOC100280143 [GRMZM2G117878] or LOC100193773 [GRMZM2G043295] or LOC103633203 [GRMZM2G395508] or LOC100193773 [GRMZM2G043295] or LOC103633204 [GRMZM2G095261] or LOC100193773 [GRMZM2G043295] or LOC100282080 [GRMZM2G155911] or LOC100193773 [GRMZM2G043295] or GRMZM2G455075 or LOC100193773 [GRMZM2G043295] or LOC100193798 [GRMZM2G096412] or LOC100193773 [GRMZM2G043295] or LOC100279546 [GRMZM2G060993] or LOC100193773 [GRMZM2G043295] or LOC100382065 [GRMZM2G067361] or LOC100193773 [GRMZM2G043295] or LOC103630075 [GRMZM2G458776] or LOC100193773 [GRMZM2G043295] or LOC103630127 [GRMZM2G051474] or LOC100193773 [GRMZM2G043295] or LOC100217043 [GRMZM2G037545] or LOC100193773 [GRMZM2G043295] or LOC100273043 [GRMZM2G082037] or LOC100193773 [GRMZM2G043295] or GRMZM2G043695 or LOC100193773 [GRMZM2G043295] or AC206788.3_FGP015 or LOC100193773 [GRMZM2G043295] or LOC100282905 [GRMZM2G058314] or LOC100193773 [GRMZM2G043295] or LOC103626938 [GRMZM2G449019] or LOC100193773 [GRMZM2G043295] or GRMZM2G148277 or LOC100193773 [GRMZM2G043295] or LOC103627130 [GRMZM2G325014] or LOC100193773 [GRMZM2G043295] or LOC100273247 [GRMZM2G325023] or LOC100193773 [GRMZM2G043295] or LOC103627131 [GRMZM2G008935] or LOC100193773 [GRMZM2G043295] or AC200215.3_FGP002 or LOC100193773 [GRMZM2G043295] or LOC103628612 [GRMZM2G412335] or LOC100193773 [GRMZM2G043295] or LOC103628614 [GRMZM2G341770] or LOC100193773 [GRMZM2G043295] or GRMZM2G161625 or LOC100193773 [GRMZM2G043295] or LOC103628618 [GRMZM2G327662] or LOC100193773 [GRMZM2G043295] or GRMZM2G151332 or LOC100193773 [GRMZM2G043295] or LOC100277344 [GRMZM2G085054] or LOC100193773 [GRMZM2G043295] or LOC100281070 [GRMZM2G085854] or LOC100193773 [GRMZM2G043295] or LOC100281121 [GRMZM2G426415] or LOC100193773 [GRMZM2G043295] or LOC100285624 [GRMZM2G007012] or LOC100193773 [GRMZM2G043295] or LOC100216716 [GRMZM2G389944] or LOC100193773 [GRMZM2G043295] or LOC100192114 [GRMZM2G015709] or LOC100193773 [GRMZM2G043295] or LOC103654463 [GRMZM2G301148] or LOC100193773 [GRMZM2G043295] or LOC100383065 [GRMZM2G156026] or LOC100193773 [GRMZM2G043295] or LOC100281891 [GRMZM2G007795] or LOC100193773 [GRMZM2G043295] or AC184831.3_FGP003 or LOC100193773 [GRMZM2G043295] or GRMZM2G131928 or LOC100193773 [GRMZM2G043295] or LOC103649679 [GRMZM2G178209] or LOC100193773 [GRMZM2G043295] or LOC100281698 [GRMZM2G479038] or LOC100193773 [GRMZM2G043295] or LOC100281803 [GRMZM2G338465] or LOC100193773 [GRMZM2G043295] or LOC100279846 [GRMZM2G105991] or LOC100193773 [GRMZM2G043295] or LOC100381705 [GRMZM2G381025] or LOC100193773 [GRMZM2G043295] or GRMZM2G122072 or LOC100193773 [GRMZM2G043295] or LOC107546776 [GRMZM5G888620] or LOC100193773 [GRMZM2G043295] or LOC103645845 [GRMZM2G160523] or LOC100193773 [GRMZM2G043295] or GRMZM2G044884 or LOC100193773 [GRMZM2G043295] or LOC100273051 [GRMZM2G035755] or LOC100193773 [GRMZM2G043295] or LOC103647206 [GRMZM2G463996] or LOC100193773 [GRMZM2G043295] or LOC100194073 [GRMZM2G173926] or LOC100193773 [GRMZM2G043295] or GRMZM2G047910 or LOC100193773 [GRMZM2G043295] or LOC100192877 [GRMZM2G113794] or LOC100193773 [GRMZM2G043295] or LOC103647700 [GRMZM2G415973] or LOC100193773 [GRMZM2G043295] or LOC100217238 [GRMZM2G022242] or LOC100193773 [GRMZM2G043295] or LOC100191964 [GRMZM2G056335] or LOC100193773 [GRMZM2G043295] or LOC100191617 [GRMZM2G372068] or LOC100193773 [GRMZM2G043295] or LOC100283506 [GRMZM2G156127] or LOC100193773 [GRMZM2G043295] or LOC103649648 [GRMZM2G324466] or LOC100193773 [GRMZM2G043295] or GRMZM2G039129 or LOC100193773 [GRMZM2G043295] or bx9 or LOC100193773 [GRMZM2G043295] or LOC100382444 [GRMZM2G179063] or LOC100193773 [GRMZM2G043295] or LOC100283389 [GRMZM2G074395] or LOC100274426 [GRMZM2G113653] or LOC103635745 [GRMZM2G074331] or LOC100274426 [GRMZM2G113653] or LOC100191999 [GRMZM2G042865] or LOC100274426 [GRMZM2G113653] or LOC100382397 [GRMZM2G074631] or LOC100274426 [GRMZM2G113653] or LOC100383589 [GRMZM2G095807] or LOC100274426 [GRMZM2G113653] or LOC103636673 [GRMZM2G130119] or LOC100274426 [GRMZM2G113653] or LOC100282183 [GRMZM2G036409] or LOC100274426 [GRMZM2G113653] or LOC100381816 [GRMZM2G111344] or LOC100274426 [GRMZM2G113653] or LOC100272862 [GRMZM5G815665] or LOC100274426 [GRMZM2G113653] or LOC103632152 [GRMZM5G892627] or LOC100274426 [GRMZM2G113653] or LOC100384470 [GRMZM2G097030] or LOC100274426 [GRMZM2G113653] or LOC103633813 [GRMZM2G137980] or LOC100274426 [GRMZM2G113653] or LOC100280143 [GRMZM2G117878] or LOC100274426 [GRMZM2G113653] or LOC103633203 [GRMZM2G395508] or LOC100274426 [GRMZM2G113653] or LOC103633204 [GRMZM2G095261] or LOC100274426 [GRMZM2G113653] or LOC100282080 [GRMZM2G155911] or LOC100274426 [GRMZM2G113653] or GRMZM2G455075 or LOC100274426 [GRMZM2G113653] or LOC100193798 [GRMZM2G096412] or LOC100274426 [GRMZM2G113653] or LOC100279546 [GRMZM2G060993] or LOC100274426 [GRMZM2G113653] or LOC100382065 [GRMZM2G067361] or LOC100274426 [GRMZM2G113653] or LOC103630075 [GRMZM2G458776] or LOC100274426 [GRMZM2G113653] or LOC103630127 [GRMZM2G051474] or LOC100274426 [GRMZM2G113653] or LOC100217043 [GRMZM2G037545] or LOC100274426 [GRMZM2G113653] or LOC100273043 [GRMZM2G082037] or LOC100274426 [GRMZM2G113653] or GRMZM2G043695 or LOC100274426 [GRMZM2G113653] or AC206788.3_FGP015 or LOC100274426 [GRMZM2G113653] or LOC100282905 [GRMZM2G058314] or LOC100274426 [GRMZM2G113653] or LOC103626938 [GRMZM2G449019] or LOC100274426 [GRMZM2G113653] or GRMZM2G148277 or LOC100274426 [GRMZM2G113653] or LOC103627130 [GRMZM2G325014] or LOC100274426 [GRMZM2G113653] or LOC100273247 [GRMZM2G325023] or LOC100274426 [GRMZM2G113653] or LOC103627131 [GRMZM2G008935] or LOC100274426 [GRMZM2G113653] or AC200215.3_FGP002 or LOC100274426 [GRMZM2G113653] or LOC103628612 [GRMZM2G412335] or LOC100274426 [GRMZM2G113653] or LOC103628614 [GRMZM2G341770] or LOC100274426 [GRMZM2G113653] or GRMZM2G161625 or LOC100274426 [GRMZM2G113653] or LOC103628618 [GRMZM2G327662] or LOC100274426 [GRMZM2G113653] or GRMZM2G151332 or LOC100274426 [GRMZM2G113653] or LOC100277344 [GRMZM2G085054] or LOC100274426 [GRMZM2G113653] or LOC100281070 [GRMZM2G085854] or LOC100274426 [GRMZM2G113653] or LOC100281121 [GRMZM2G426415] or LOC100274426 [GRMZM2G113653] or LOC100285624 [GRMZM2G007012] or LOC100274426 [GRMZM2G113653] or LOC100216716 [GRMZM2G389944] or LOC100274426 [GRMZM2G113653] or LOC100192114 [GRMZM2G015709] or LOC100274426 [GRMZM2G113653] or LOC103654463 [GRMZM2G301148] or LOC100274426 [GRMZM2G113653] or LOC100383065 [GRMZM2G156026] or LOC100274426 [GRMZM2G113653] or LOC100281891 [GRMZM2G007795] or LOC100274426 [GRMZM2G113653] or AC184831.3_FGP003 or LOC100274426 [GRMZM2G113653] or GRMZM2G131928 or LOC100274426 [GRMZM2G113653] or LOC103649679 [GRMZM2G178209] or LOC100274426 [GRMZM2G113653] or LOC100281698 [GRMZM2G479038] or LOC100274426 [GRMZM2G113653] or LOC100281803 [GRMZM2G338465] or LOC100274426 [GRMZM2G113653] or LOC100279846 [GRMZM2G105991] or LOC100274426 [GRMZM2G113653] or LOC100381705 [GRMZM2G381025] or LOC100274426 [GRMZM2G113653] or GRMZM2G122072 or LOC100274426 [GRMZM2G113653] or LOC107546776 [GRMZM5G888620] or LOC100274426 [GRMZM2G113653] or LOC103645845 [GRMZM2G160523] or LOC100274426 [GRMZM2G113653] or GRMZM2G044884 or LOC100274426 [GRMZM2G113653] or LOC100273051 [GRMZM2G035755] or LOC100274426 [GRMZM2G113653] or LOC103647206 [GRMZM2G463996] or LOC100274426 [GRMZM2G113653] or LOC100194073 [GRMZM2G173926] or LOC100274426 [GRMZM2G113653] or GRMZM2G047910 or LOC100274426 [GRMZM2G113653] or LOC100192877 [GRMZM2G113794] or LOC100274426 [GRMZM2G113653] or LOC103647700 [GRMZM2G415973] or LOC100274426 [GRMZM2G113653] or LOC100217238 [GRMZM2G022242] or LOC100274426 [GRMZM2G113653] or LOC100191964 [GRMZM2G056335] or LOC100274426 [GRMZM2G113653] or LOC100191617 [GRMZM2G372068] or LOC100274426 [GRMZM2G113653] or LOC100283506 [GRMZM2G156127] or LOC100274426 [GRMZM2G113653] or LOC103649648 [GRMZM2G324466] or LOC100274426 [GRMZM2G113653] or GRMZM2G039129 or LOC100274426 [GRMZM2G113653] or bx9 or LOC100274426 [GRMZM2G113653] or LOC100382444 [GRMZM2G179063] or LOC100274426 [GRMZM2G113653] or LOC100283389 [GRMZM2G074395] or LOC103635745 [GRMZM2G074331] or LOC100191999 [GRMZM2G042865] or LOC103635745 [GRMZM2G074331] or LOC100382397 [GRMZM2G074631] or LOC103635745 [GRMZM2G074331] or LOC100383589 [GRMZM2G095807] or LOC103635745 [GRMZM2G074331] or LOC103636673 [GRMZM2G130119] or LOC103635745 [GRMZM2G074331] or LOC100282183 [GRMZM2G036409] or LOC103635745 [GRMZM2G074331] or LOC100381816 [GRMZM2G111344] or LOC103635745 [GRMZM2G074331] or LOC100272862 [GRMZM5G815665] or LOC103635745 [GRMZM2G074331] or LOC103632152 [GRMZM5G892627] or LOC103635745 [GRMZM2G074331] or LOC100384470 [GRMZM2G097030] or LOC103635745 [GRMZM2G074331] or LOC103633813 [GRMZM2G137980] or LOC103635745 [GRMZM2G074331] or LOC100280143 [GRMZM2G117878] or LOC103635745 [GRMZM2G074331] or LOC103633203 [GRMZM2G395508] or LOC103635745 [GRMZM2G074331] or LOC103633204 [GRMZM2G095261] or LOC103635745 [GRMZM2G074331] or LOC100282080 [GRMZM2G155911] or LOC103635745 [GRMZM2G074331] or GRMZM2G455075 or LOC103635745 [GRMZM2G074331] or LOC100193798 [GRMZM2G096412] or LOC103635745 [GRMZM2G074331] or LOC100279546 [GRMZM2G060993] or LOC103635745 [GRMZM2G074331] or LOC100382065 [GRMZM2G067361] or LOC103635745 [GRMZM2G074331] or LOC103630075 [GRMZM2G458776] or LOC103635745 [GRMZM2G074331] or LOC103630127 [GRMZM2G051474] or LOC103635745 [GRMZM2G074331] or LOC100217043 [GRMZM2G037545] or LOC103635745 [GRMZM2G074331] or LOC100273043 [GRMZM2G082037] or LOC103635745 [GRMZM2G074331] or GRMZM2G043695 or LOC103635745 [GRMZM2G074331] or AC206788.3_FGP015 or LOC103635745 [GRMZM2G074331] or LOC100282905 [GRMZM2G058314] or LOC103635745 [GRMZM2G074331] or LOC103626938 [GRMZM2G449019] or LOC103635745 [GRMZM2G074331] or GRMZM2G148277 or LOC103635745 [GRMZM2G074331] or LOC103627130 [GRMZM2G325014] or LOC103635745 [GRMZM2G074331] or LOC100273247 [GRMZM2G325023] or LOC103635745 [GRMZM2G074331] or LOC103627131 [GRMZM2G008935] or LOC103635745 [GRMZM2G074331] or AC200215.3_FGP002 or LOC103635745 [GRMZM2G074331] or LOC103628612 [GRMZM2G412335] or LOC103635745 [GRMZM2G074331] or LOC103628614 [GRMZM2G341770] or LOC103635745 [GRMZM2G074331] or GRMZM2G161625 or LOC103635745 [GRMZM2G074331] or LOC103628618 [GRMZM2G327662] or LOC103635745 [GRMZM2G074331] or GRMZM2G151332 or LOC103635745 [GRMZM2G074331] or LOC100277344 [GRMZM2G085054] or LOC103635745 [GRMZM2G074331] or LOC100281070 [GRMZM2G085854] or LOC103635745 [GRMZM2G074331] or LOC100281121 [GRMZM2G426415] or LOC103635745 [GRMZM2G074331] or LOC100285624 [GRMZM2G007012] or LOC103635745 [GRMZM2G074331] or LOC100216716 [GRMZM2G389944] or LOC103635745 [GRMZM2G074331] or LOC100192114 [GRMZM2G015709] or LOC103635745 [GRMZM2G074331] or LOC103654463 [GRMZM2G301148] or LOC103635745 [GRMZM2G074331] or LOC100383065 [GRMZM2G156026] or LOC103635745 [GRMZM2G074331] or LOC100281891 [GRMZM2G007795] or LOC103635745 [GRMZM2G074331] or AC184831.3_FGP003 or LOC103635745 [GRMZM2G074331] or GRMZM2G131928 or LOC103635745 [GRMZM2G074331] or LOC103649679 [GRMZM2G178209] or LOC103635745 [GRMZM2G074331] or LOC100281698 [GRMZM2G479038] or LOC103635745 [GRMZM2G074331] or LOC100281803 [GRMZM2G338465] or LOC103635745 [GRMZM2G074331] or LOC100279846 [GRMZM2G105991] or LOC103635745 [GRMZM2G074331] or LOC100381705 [GRMZM2G381025] or LOC103635745 [GRMZM2G074331] or GRMZM2G122072 or LOC103635745 [GRMZM2G074331] or LOC107546776 [GRMZM5G888620] or LOC103635745 [GRMZM2G074331] or LOC103645845 [GRMZM2G160523] or LOC103635745 [GRMZM2G074331] or GRMZM2G044884 or LOC103635745 [GRMZM2G074331] or LOC100273051 [GRMZM2G035755] or LOC103635745 [GRMZM2G074331] or LOC103647206 [GRMZM2G463996] or LOC103635745 [GRMZM2G074331] or LOC100194073 [GRMZM2G173926] or LOC103635745 [GRMZM2G074331] or GRMZM2G047910 or LOC103635745 [GRMZM2G074331] or LOC100192877 [GRMZM2G113794] or LOC103635745 [GRMZM2G074331] or LOC103647700 [GRMZM2G415973] or LOC103635745 [GRMZM2G074331] or LOC100217238 [GRMZM2G022242] or LOC103635745 [GRMZM2G074331] or LOC100191964 [GRMZM2G056335] or LOC103635745 [GRMZM2G074331] or LOC100191617 [GRMZM2G372068] or LOC103635745 [GRMZM2G074331] or LOC100283506 [GRMZM2G156127] or LOC103635745 [GRMZM2G074331] or LOC103649648 [GRMZM2G324466] or LOC103635745 [GRMZM2G074331] or GRMZM2G039129 or LOC103635745 [GRMZM2G074331] or bx9 or LOC103635745 [GRMZM2G074331] or LOC100382444 [GRMZM2G179063] or LOC103635745 [GRMZM2G074331] or LOC100283389 [GRMZM2G074395] or LOC100191999 [GRMZM2G042865] or LOC100382397 [GRMZM2G074631] or LOC100191999 [GRMZM2G042865] or LOC100383589 [GRMZM2G095807] or LOC100191999 [GRMZM2G042865] or LOC103636673 [GRMZM2G130119] or LOC100191999 [GRMZM2G042865] or LOC100282183 [GRMZM2G036409] or LOC100191999 [GRMZM2G042865] or LOC100381816 [GRMZM2G111344] or LOC100191999 [GRMZM2G042865] or LOC100272862 [GRMZM5G815665] or LOC100191999 [GRMZM2G042865] or LOC103632152 [GRMZM5G892627] or LOC100191999 [GRMZM2G042865] or LOC100384470 [GRMZM2G097030] or LOC100191999 [GRMZM2G042865] or LOC103633813 [GRMZM2G137980] or LOC100191999 [GRMZM2G042865] or LOC100280143 [GRMZM2G117878] or LOC100191999 [GRMZM2G042865] or LOC103633203 [GRMZM2G395508] or LOC100191999 [GRMZM2G042865] or LOC103633204 [GRMZM2G095261] or LOC100191999 [GRMZM2G042865] or LOC100282080 [GRMZM2G155911] or LOC100191999 [GRMZM2G042865] or GRMZM2G455075 or LOC100191999 [GRMZM2G042865] or LOC100193798 [GRMZM2G096412] or LOC100191999 [GRMZM2G042865] or LOC100279546 [GRMZM2G060993] or LOC100191999 [GRMZM2G042865] or LOC100382065 [GRMZM2G067361] or LOC100191999 [GRMZM2G042865] or LOC103630075 [GRMZM2G458776] or LOC100191999 [GRMZM2G042865] or LOC103630127 [GRMZM2G051474] or LOC100191999 [GRMZM2G042865] or LOC100217043 [GRMZM2G037545] or LOC100191999 [GRMZM2G042865] or LOC100273043 [GRMZM2G082037] or LOC100191999 [GRMZM2G042865] or GRMZM2G043695 or LOC100191999 [GRMZM2G042865] or AC206788.3_FGP015 or LOC100191999 [GRMZM2G042865] or LOC100282905 [GRMZM2G058314] or LOC100191999 [GRMZM2G042865] or LOC103626938 [GRMZM2G449019] or LOC100191999 [GRMZM2G042865] or GRMZM2G148277 or LOC100191999 [GRMZM2G042865] or LOC103627130 [GRMZM2G325014] or LOC100191999 [GRMZM2G042865] or LOC100273247 [GRMZM2G325023] or LOC100191999 [GRMZM2G042865] or LOC103627131 [GRMZM2G008935] or LOC100191999 [GRMZM2G042865] or AC200215.3_FGP002 or LOC100191999 [GRMZM2G042865] or LOC103628612 [GRMZM2G412335] or LOC100191999 [GRMZM2G042865] or LOC103628614 [GRMZM2G341770] or LOC100191999 [GRMZM2G042865] or GRMZM2G161625 or LOC100191999 [GRMZM2G042865] or LOC103628618 [GRMZM2G327662] or LOC100191999 [GRMZM2G042865] or GRMZM2G151332 or LOC100191999 [GRMZM2G042865] or LOC100277344 [GRMZM2G085054] or LOC100191999 [GRMZM2G042865] or LOC100281070 [GRMZM2G085854] or LOC100191999 [GRMZM2G042865] or LOC100281121 [GRMZM2G426415] or LOC100191999 [GRMZM2G042865] or LOC100285624 [GRMZM2G007012] or LOC100191999 [GRMZM2G042865] or LOC100216716 [GRMZM2G389944] or LOC100191999 [GRMZM2G042865] or LOC100192114 [GRMZM2G015709] or LOC100191999 [GRMZM2G042865] or LOC103654463 [GRMZM2G301148] or LOC100191999 [GRMZM2G042865] or LOC100383065 [GRMZM2G156026] or LOC100191999 [GRMZM2G042865] or LOC100281891 [GRMZM2G007795] or LOC100191999 [GRMZM2G042865] or AC184831.3_FGP003 or LOC100191999 [GRMZM2G042865] or GRMZM2G131928 or LOC100191999 [GRMZM2G042865] or LOC103649679 [GRMZM2G178209] or LOC100191999 [GRMZM2G042865] or LOC100281698 [GRMZM2G479038] or LOC100191999 [GRMZM2G042865] or LOC100281803 [GRMZM2G338465] or LOC100191999 [GRMZM2G042865] or LOC100279846 [GRMZM2G105991] or LOC100191999 [GRMZM2G042865] or LOC100381705 [GRMZM2G381025] or LOC100191999 [GRMZM2G042865] or GRMZM2G122072 or LOC100191999 [GRMZM2G042865] or LOC107546776 [GRMZM5G888620] or LOC100191999 [GRMZM2G042865] or LOC103645845 [GRMZM2G160523] or LOC100191999 [GRMZM2G042865] or GRMZM2G044884 or LOC100191999 [GRMZM2G042865] or LOC100273051 [GRMZM2G035755] or LOC100191999 [GRMZM2G042865] or LOC103647206 [GRMZM2G463996] or LOC100191999 [GRMZM2G042865] or LOC100194073 [GRMZM2G173926] or LOC100191999 [GRMZM2G042865] or GRMZM2G047910 or LOC100191999 [GRMZM2G042865] or LOC100192877 [GRMZM2G113794] or LOC100191999 [GRMZM2G042865] or LOC103647700 [GRMZM2G415973] or LOC100191999 [GRMZM2G042865] or LOC100217238 [GRMZM2G022242] or LOC100191999 [GRMZM2G042865] or LOC100191964 [GRMZM2G056335] or LOC100191999 [GRMZM2G042865] or LOC100191617 [GRMZM2G372068] or LOC100191999 [GRMZM2G042865] or LOC100283506 [GRMZM2G156127] or LOC100191999 [GRMZM2G042865] or LOC103649648 [GRMZM2G324466] or LOC100191999 [GRMZM2G042865] or GRMZM2G039129 or LOC100191999 [GRMZM2G042865] or bx9 or LOC100191999 [GRMZM2G042865] or LOC100382444 [GRMZM2G179063] or LOC100191999 [GRMZM2G042865] or LOC100283389 [GRMZM2G074395] or LOC100382397 [GRMZM2G074631] or LOC100383589 [GRMZM2G095807] or LOC100382397 [GRMZM2G074631] or LOC103636673 [GRMZM2G130119] or LOC100382397 [GRMZM2G074631] or LOC100282183 [GRMZM2G036409] or LOC100382397 [GRMZM2G074631] or LOC100381816 [GRMZM2G111344] or LOC100382397 [GRMZM2G074631] or LOC100272862 [GRMZM5G815665] or LOC100382397 [GRMZM2G074631] or LOC103632152 [GRMZM5G892627] or LOC100382397 [GRMZM2G074631] or LOC100384470 [GRMZM2G097030] or LOC100382397 [GRMZM2G074631] or LOC103633813 [GRMZM2G137980] or LOC100382397 [GRMZM2G074631] or LOC100280143 [GRMZM2G117878] or LOC100382397 [GRMZM2G074631] or LOC103633203 [GRMZM2G395508] or LOC100382397 [GRMZM2G074631] or LOC103633204 [GRMZM2G095261] or LOC100382397 [GRMZM2G074631] or LOC100282080 [GRMZM2G155911] or LOC100382397 [GRMZM2G074631] or GRMZM2G455075 or LOC100382397 [GRMZM2G074631] or LOC100193798 [GRMZM2G096412] or LOC100382397 [GRMZM2G074631] or LOC100279546 [GRMZM2G060993] or LOC100382397 [GRMZM2G074631] or LOC100382065 [GRMZM2G067361] or LOC100382397 [GRMZM2G074631] or LOC103630075 [GRMZM2G458776] or LOC100382397 [GRMZM2G074631] or LOC103630127 [GRMZM2G051474] or LOC100382397 [GRMZM2G074631] or LOC100217043 [GRMZM2G037545] or LOC100382397 [GRMZM2G074631] or LOC100273043 [GRMZM2G082037] or LOC100382397 [GRMZM2G074631] or GRMZM2G043695 or LOC100382397 [GRMZM2G074631] or AC206788.3_FGP015 or LOC100382397 [GRMZM2G074631] or LOC100282905 [GRMZM2G058314] or LOC100382397 [GRMZM2G074631] or LOC103626938 [GRMZM2G449019] or LOC100382397 [GRMZM2G074631] or GRMZM2G148277 or LOC100382397 [GRMZM2G074631] or LOC103627130 [GRMZM2G325014] or LOC100382397 [GRMZM2G074631] or LOC100273247 [GRMZM2G325023] or LOC100382397 [GRMZM2G074631] or LOC103627131 [GRMZM2G008935] or LOC100382397 [GRMZM2G074631] or AC200215.3_FGP002 or LOC100382397 [GRMZM2G074631] or LOC103628612 [GRMZM2G412335] or LOC100382397 [GRMZM2G074631] or LOC103628614 [GRMZM2G341770] or LOC100382397 [GRMZM2G074631] or GRMZM2G161625 or LOC100382397 [GRMZM2G074631] or LOC103628618 [GRMZM2G327662] or LOC100382397 [GRMZM2G074631] or GRMZM2G151332 or LOC100382397 [GRMZM2G074631] or LOC100277344 [GRMZM2G085054] or LOC100382397 [GRMZM2G074631] or LOC100281070 [GRMZM2G085854] or LOC100382397 [GRMZM2G074631] or LOC100281121 [GRMZM2G426415] or LOC100382397 [GRMZM2G074631] or LOC100285624 [GRMZM2G007012] or LOC100382397 [GRMZM2G074631] or LOC100216716 [GRMZM2G389944] or LOC100382397 [GRMZM2G074631] or LOC100192114 [GRMZM2G015709] or LOC100382397 [GRMZM2G074631] or LOC103654463 [GRMZM2G301148] or LOC100382397 [GRMZM2G074631] or LOC100383065 [GRMZM2G156026] or LOC100382397 [GRMZM2G074631] or LOC100281891 [GRMZM2G007795] or LOC100382397 [GRMZM2G074631] or AC184831.3_FGP003 or LOC100382397 [GRMZM2G074631] or GRMZM2G131928 or LOC100382397 [GRMZM2G074631] or LOC103649679 [GRMZM2G178209] or LOC100382397 [GRMZM2G074631] or LOC100281698 [GRMZM2G479038] or LOC100382397 [GRMZM2G074631] or LOC100281803 [GRMZM2G338465] or LOC100382397 [GRMZM2G074631] or LOC100279846 [GRMZM2G105991] or LOC100382397 [GRMZM2G074631] or LOC100381705 [GRMZM2G381025] or LOC100382397 [GRMZM2G074631] or GRMZM2G122072 or LOC100382397 [GRMZM2G074631] or LOC107546776 [GRMZM5G888620] or LOC100382397 [GRMZM2G074631] or LOC103645845 [GRMZM2G160523] or LOC100382397 [GRMZM2G074631] or GRMZM2G044884 or LOC100382397 [GRMZM2G074631] or LOC100273051 [GRMZM2G035755] or LOC100382397 [GRMZM2G074631] or LOC103647206 [GRMZM2G463996] or LOC100382397 [GRMZM2G074631] or LOC100194073 [GRMZM2G173926] or LOC100382397 [GRMZM2G074631] or GRMZM2G047910 or LOC100382397 [GRMZM2G074631] or LOC100192877 [GRMZM2G113794] or LOC100382397 [GRMZM2G074631] or LOC103647700 [GRMZM2G415973] or LOC100382397 [GRMZM2G074631] or LOC100217238 [GRMZM2G022242] or LOC100382397 [GRMZM2G074631] or LOC100191964 [GRMZM2G056335] or LOC100382397 [GRMZM2G074631] or LOC100191617 [GRMZM2G372068] or LOC100382397 [GRMZM2G074631] or LOC100283506 [GRMZM2G156127] or LOC100382397 [GRMZM2G074631] or LOC103649648 [GRMZM2G324466] or LOC100382397 [GRMZM2G074631] or GRMZM2G039129 or LOC100382397 [GRMZM2G074631] or bx9 or LOC100382397 [GRMZM2G074631] or LOC100382444 [GRMZM2G179063] or LOC100382397 [GRMZM2G074631] or LOC100283389 [GRMZM2G074395] or LOC100383589 [GRMZM2G095807] or LOC103636673 [GRMZM2G130119] or LOC100383589 [GRMZM2G095807] or LOC100282183 [GRMZM2G036409] or LOC100383589 [GRMZM2G095807] or LOC100381816 [GRMZM2G111344] or LOC100383589 [GRMZM2G095807] or LOC100272862 [GRMZM5G815665] or LOC100383589 [GRMZM2G095807] or LOC103632152 [GRMZM5G892627] or LOC100383589 [GRMZM2G095807] or LOC100384470 [GRMZM2G097030] or LOC100383589 [GRMZM2G095807] or LOC103633813 [GRMZM2G137980] or LOC100383589 [GRMZM2G095807] or LOC100280143 [GRMZM2G117878] or LOC100383589 [GRMZM2G095807] or LOC103633203 [GRMZM2G395508] or LOC100383589 [GRMZM2G095807] or LOC103633204 [GRMZM2G095261] or LOC100383589 [GRMZM2G095807] or LOC100282080 [GRMZM2G155911] or LOC100383589 [GRMZM2G095807] or GRMZM2G455075 or LOC100383589 [GRMZM2G095807] or LOC100193798 [GRMZM2G096412] or LOC100383589 [GRMZM2G095807] or LOC100279546 [GRMZM2G060993] or LOC100383589 [GRMZM2G095807] or LOC100382065 [GRMZM2G067361] or LOC100383589 [GRMZM2G095807] or LOC103630075 [GRMZM2G458776] or LOC100383589 [GRMZM2G095807] or LOC103630127 [GRMZM2G051474] or LOC100383589 [GRMZM2G095807] or LOC100217043 [GRMZM2G037545] or LOC100383589 [GRMZM2G095807] or LOC100273043 [GRMZM2G082037] or LOC100383589 [GRMZM2G095807] or GRMZM2G043695 or LOC100383589 [GRMZM2G095807] or AC206788.3_FGP015 or LOC100383589 [GRMZM2G095807] or LOC100282905 [GRMZM2G058314] or LOC100383589 [GRMZM2G095807] or LOC103626938 [GRMZM2G449019] or LOC100383589 [GRMZM2G095807] or GRMZM2G148277 or LOC100383589 [GRMZM2G095807] or LOC103627130 [GRMZM2G325014] or LOC100383589 [GRMZM2G095807] or LOC100273247 [GRMZM2G325023] or LOC100383589 [GRMZM2G095807] or LOC103627131 [GRMZM2G008935] or LOC100383589 [GRMZM2G095807] or AC200215.3_FGP002 or LOC100383589 [GRMZM2G095807] or LOC103628612 [GRMZM2G412335] or LOC100383589 [GRMZM2G095807] or LOC103628614 [GRMZM2G341770] or LOC100383589 [GRMZM2G095807] or GRMZM2G161625 or LOC100383589 [GRMZM2G095807] or LOC103628618 [GRMZM2G327662] or LOC100383589 [GRMZM2G095807] or GRMZM2G151332 or LOC100383589 [GRMZM2G095807] or LOC100277344 [GRMZM2G085054] or LOC100383589 [GRMZM2G095807] or LOC100281070 [GRMZM2G085854] or LOC100383589 [GRMZM2G095807] or LOC100281121 [GRMZM2G426415] or LOC100383589 [GRMZM2G095807] or LOC100285624 [GRMZM2G007012]